akk_GCF_026072915.1 (Zhangjyfree/fast-mic-manuscript): reductive glycine pathway of autotrophic CO2 fixation
Organism: an organism or community that the file does not name
5 reactions and 3 genes.

- ATP + Formate + Tetrahydrofolate => Phosphate + ADP + 10-Formyltetrahydrofolate in the cytosol. Formate:tetrahydrofolate ligase (ADP-forming) (EC 6.3.4.3), encoded by NZ_AP025943_1_2018.
- H2O + 5-10-Methenyltetrahydrofolate <=> H+ + 10-Formyltetrahydrofolate in the cytosol. 5,10-Methenyltetrahydrofolate 5-hydrolase(decyclizing) (EC 3.5.4.9), encoded by NZ_AP025943_1_100.
- NAD + Glycine + Tetrahydrofolate => CO2 + NH3 + NADH + 5-10-Methylenetetrahydrofolate in the cytosol. glycine synthase (EC 1.4.4.2), encoded by NZ_AP025943_1_1427.
- NADP + 5-10-Methylenetetrahydrofolate <=> NADPH + 5-10-Methenyltetrahydrofolate in the cytosol. 5,10-methylenetetrahydrofolate:NADP+ oxidoreductase (EC 1.5.1.5), encoded by NZ_AP025943_1_100.
- H+ + CO2 + Acetyl-CoA + 2 Reducedferredoxin <=> Pyruvate + CoA + 2 Oxidizedferredoxin in the cytosol. pyruvate ferredoxin oxidoreductase (EC 1.2.7.1), no gene assigned.

Genes: NZ_AP025943_1_2018, NZ_AP025943_1_100, NZ_AP025943_1_1427